SRR9222462.asm1 (Gibbons-Lab/2021_microbiome_course_data): Fatty Acid Metabolism
Organism: an organism or community that the file does not name
87 reactions and 9 genes.
The model file names no subsystems; reactions are grouped by the subsystem or pathway that their identifiers have in BiGG, VMH, KEGG or MetaCyc, so a group may be only a fragment of its pathway.

- Flavin adenine dinucleotide oxidized + Octadecenoyl-CoA (n-C18:1CoA) <-> Flavin adenine dinucleotide reduced + Trans cis octadeca 2 9 dienoyl CoA in the cytosol. Acyl CoA dehydrogenase  acyl CoA dehydrogenase  oleicyl CoA   C181d9, no gene assigned.
- S 3 hydroxy 9Z octadecenyl CoA <-> H2O + Trans cis octadeca 2 9 dienoyl CoA in the cytosol. 3 hydroxyacyl CoA dehydratase  3 hydroxy  9Z  octadecenyl CoA, encoded by k141_95_64.
- H2O + Phenyl deca 2 enoyl CoA <-> 3 Hydroxyphenyldecanoyl CoA in the cytosol. 3 hydroxyacyl CoA dehydratase  3 hydroxyphenyldecanoyl CoA, encoded by k141_95_64.
- 3 Hydroxyphenyldecanoyl CoA + Nicotinamide adenine dinucleotide -> 3 Oxophenyldecanoyl CoA + H+ + Nicotinamide adenine dinucleotide - reduced in the cytosol. 3 hydroxyacyl CoA dehydrogenase  3 oxophenydecanoyl CoA, no gene assigned.
- H2O + Phenyl nona 2 enoyl CoA <-> 3 Hydroxyphenylnonanoyl CoA in the cytosol. 3 hydroxyacyl CoA dehydratase  3 hydroxyphenylnonanoyl CoA, encoded by k141_95_64.
- 3 Hydroxyphenylnonanoyl CoA + Nicotinamide adenine dinucleotide -> 3 Oxophenylnonanoyl CoA + H+ + Nicotinamide adenine dinucleotide - reduced in the cytosol. 3 hydroxyacyl CoA dehydrogenase  3 oxophenynonanoyl CoA, no gene assigned.
- H2O + Phenyl hepta 2 enoyl CoA <-> 3 Hydroxyphenylheptanoyl CoA in the cytosol. 3 hydroxyacyl CoA dehydratase  3 hydroxyphenylheptanoyl CoA, encoded by k141_95_64.
- 3 Hydroxyphenylheptanoyl CoA + Nicotinamide adenine dinucleotide -> 3 Oxophenylheptanoyl CoA + H+ + Nicotinamide adenine dinucleotide - reduced in the cytosol. 3 hydroxyacyl CoA dehydrogenase  3 oxophenyheptanoyl CoA, no gene assigned.
- H2O + Phenyl pent 2 enoyl CoA <-> 3 Hydroxyphenylpentanoyl CoA in the cytosol. 3 hydroxyacyl CoA dehydratase  3 hydroxyphenylpentanoyl CoA, encoded by k141_95_64.
- 3 Hydroxyphenylpentanoyl CoA + Nicotinamide adenine dinucleotide -> 3 Oxophenylpentanoyl CoA + H+ + Nicotinamide adenine dinucleotide - reduced in the cytosol. 3 hydroxyacyl CoA dehydrogenase  3 oxophenypentanoyl CoA, no gene assigned.
- 3 hydroxy 11Z octadecenyl CoA <-> H2O + Trans cis octadeca 2 11 dienoyl CoA in the cytosol. 3 hydroxyacyl CoA dehydratase  3 hydroxy  11Z  octadecenyl CoA, encoded by k141_95_64.
- Flavin adenine dinucleotide oxidized + Vaccenyl coenzyme A <-> Flavin adenine dinucleotide reduced + Trans cis octadeca 2 11 dienoyl CoA in the cytosol. Acyl CoA dehydrogenase  vaccenyl CoA, no gene assigned.
- S 3 hydroxy 9Z hexadecenyl CoA <-> H2O + (E)-hexadec-2-enoyl-CoA in the cytosol. 3 hydroxyacyl CoA dehydratase  3 hydroxy  9Z  hexadecenyl CoA, encoded by k141_95_64.
- Flavin adenine dinucleotide oxidized + Hexadecenoyl-CoA (n-C16:1CoA) <-> Flavin adenine dinucleotide reduced + (E)-hexadec-2-enoyl-CoA in the cytosol. Acyl CoA dehydrogenase  cis hexadec 9 enoyl CoA, no gene assigned.
- S 3 hydroxy 5Z dodedecenyl CoA <-> Trans cis dodedeca 2 5 dienoyl CoA + H2O in the cytosol. 3 hydroxyacyl CoA dehydratase  3 hydroxy  5Z  dodedecenyl CoA, encoded by k141_95_64.
- Cis dodedec 5 enoyl CoA + Flavin adenine dinucleotide oxidized + H+ <-> Trans cis dodedeca 2 5 dienoyl CoA + Flavin adenine dinucleotide reduced in the cytosol. Acyl CoA dehydrogenase  cis dodedec 5 enoyl CoA  C121d5, no gene assigned.
- S 3 hydroxy 7Z hexadecenyl CoA <-> H2O + Trans cis hexadeca 2 7 dienoyl CoA in the cytosol. 3 hydroxyacyl CoA dehydratase  3 hydroxy  7Z  hexadecenyl CoA, encoded by k141_95_64.
- Flavin adenine dinucleotide oxidized + Cis hexadec 7 enoyl CoA <-> Flavin adenine dinucleotide reduced + Trans cis hexadeca 2 7 dienoyl CoA in the cytosol. Acyl CoA dehydrogenase  cis hexadec 7 enoyl CoA, no gene assigned.
- 3-hydroxy-(5Z)-dodecenoyl-CoA <-> H2O + Trans cis tetradeca 2 5 dienoyl CoA in the cytosol. 3 hydroxyacyl CoA dehydratase  3 hydroxy  5Z  tetradecenyl CoA, encoded by k141_95_64.
- Flavin adenine dinucleotide oxidized + Cis tetradec 5 enoyl CoATetradecenoyl CoA n C141d5CoA <-> Flavin adenine dinucleotide reduced + Trans cis tetradeca 2 5 dienoyl CoA in the cytosol. Acyl CoA dehydrogenase  cis tetradec 5 enoyl CoA, no gene assigned.
- S 3 hydroxy 9Z 12Z octadecedienyl CoA <-> H2O + Trans cis cis octadeca 2 9 12 trienoyl CoA in the cytosol. 3 hydroxyacyl CoA dehydratase  3 hydroxy  9Z 12Z  octadec dienyl CoA, encoded by k141_95_64.
- Flavin adenine dinucleotide oxidized + Linoleic coenzyme A <-> Flavin adenine dinucleotide reduced + Trans cis cis octadeca 2 9 12 trienoyl CoA + 2 H+ in the cytosol. Acyl CoA dehydrogenase  linoleic coenzyme A, no gene assigned.
- 3-hydroxy-(7Z,10Z)-hexadecadienoyl-CoA <-> H2O + Trans cis cis hexadeca 2 7 10 trienoyl CoA in the cytosol. 3 hydroxyacyl CoA dehydratase  3 hydroxy  7Z 10Z  hexadec dienyl CoA, encoded by k141_95_64.
- Flavin adenine dinucleotide oxidized + Cis cis hexadec 7 10 dienoyl CoA <-> Flavin adenine dinucleotide reduced + Trans cis cis hexadeca 2 7 10 trienoyl CoA in the cytosol. Acyl CoA dehydrogenase  cis cis hexadec 7 10 dienoyl CoA, no gene assigned.
- S 3 hydroxy 5Z 8Z tetradecedienyl CoA <-> H2O + Trans cis cis tetradec 2 5 8 trienoyl CoA in the cytosol. 3 hydroxyacyl CoA dehydratase  3 hydroxy  5Z 8Z  tetradec dienyl CoA, encoded by k141_95_64.
- Flavin adenine dinucleotide oxidized + Cis cis tetradec 5 8 dienoyl CoA <-> Flavin adenine dinucleotide reduced + Trans cis cis tetradec 2 5 8 trienoyl CoA in the cytosol. Acyl CoA dehydrogenase  cis cis tetradec 5 8 dienoyl CoA, no gene assigned.
- S 3 hydroxy 6Z dodedecenyl CoA <-> Trans cis dodedec 2 6 dienoyl CoA + H2O in the cytosol. 3 hydroxyacyl CoA dehydratase  3 hydroxy  6Z  dodedecenyl CoA, encoded by k141_95_64.
- 3 Hydroxy 4Z decenoyl CoA <-> 2 trans 4 cis decadienoyl CoA + H2O in the cytosol. 3 hydroxyacyl CoA dehydratase  3 hydroxy  4Z  decenyl CoA, encoded by k141_95_64.
- 2 trans 4 cis decadienoyl CoA + H+ + Nicotinamide adenine dinucleotide phosphate - reduced -> Trans-Dec-2-enoyl-CoA + Nicotinamide adenine dinucleotide phosphate in the cytosol. 2 4 dienoyl CoA reductase, encoded by k141_66_12.
- 4 cis decenoyl CoA + Flavin adenine dinucleotide oxidized + 2 H+ <-> 2 trans 4 cis decadienoyl CoA + Flavin adenine dinucleotide reduced in the cytosol. Acyl CoA dehydrogenase  4 cis decenoyl CoA, no gene assigned.
- ATP + Coenzyme A + Tetradecenoate (n-C14:1) -> AMP + Diphosphate + Tetradecenoyl-CoA (n-C14:1CoA) in the cytosol. Fatty acid  CoA ligase  tetradecenoate (EC 6.2.1.3), encoded by k141_22_21 or k141_74_49. MetaNetX MNXR99148.
- ATP [cytosol] + Coenzyme A [cytosol] + H+ [periplasm] + Vaccenic acid [periplasm] -> AMP [cytosol] + H+ [cytosol] + Diphosphate [cytosol] + Vaccenyl coenzyme A [cytosol]. Fatty acid CoA ligase  octadecenoate transport via vectoral Co A coupling, encoded by k141_22_21 or k141_74_49.
- ATP [cytosol] + Coenzyme A [cytosol] + H+ [periplasm] + Linoleic acid (all cis C18:2) n-6 [periplasm] -> AMP [cytosol] + H+ [cytosol] + Linoleic coenzyme A [cytosol] + Diphosphate [cytosol]. Fatty acid CoA ligase  linoleic acid transport via vectoral Co A coupling, encoded by k141_22_21 or k141_74_49.
- ATP + Coenzyme A + Hexanoate (n-C6:0) -> AMP + Hexanoyl-CoA (n-C6:0CoA) + Diphosphate in the cytosol. Fatty acid  CoA ligase  hexanoate, encoded by k141_22_21 or k141_74_49.
- ATP + 9 Coenzyme A + 7 Flavin adenine dinucleotide oxidized + 8 H2O + 8 Nicotinamide adenine dinucleotide + Octadecenoate (n-C18:1) -> 9 Acetyl-CoA + AMP + 7 Flavin adenine dinucleotide reduced + 8 H+ + 8 Nicotinamide adenine dinucleotide - reduced + Diphosphate in the cytosol. FAO10, encoded by k141_95_63. MetaNetX MNXR99246.
- ATP + 8 Coenzyme A + 6 Flavin adenine dinucleotide oxidized + 7 H2O + Hexadecenoate (n-C16:1) + 7 Nicotinamide adenine dinucleotide -> 8 Acetyl-CoA + AMP + 6 Flavin adenine dinucleotide reduced + 7 H+ + 7 Nicotinamide adenine dinucleotide - reduced + Diphosphate in the cytosol. FAO11, encoded by k141_95_63. MetaNetX MNXR99247.
- Decanoate (n-C10:0) + 3 H+ + Malonyl CoA + 2 Nicotinamide adenine dinucleotide phosphate - reduced -> CO2 + Coenzyme A + Dodecanoate (n-C12:0) + H2O + 2 Nicotinamide adenine dinucleotide phosphate in the cytosol. Fatty acid synthase  n C120 (EC 2.3.1.85), no gene assigned. MetaNetX MNXR99386.
- Dodecanoate (n-C12:0) + 3 H+ + Malonyl CoA + 2 Nicotinamide adenine dinucleotide phosphate - reduced -> CO2 + Coenzyme A + H2O + 2 Nicotinamide adenine dinucleotide phosphate + Tetradecanoate (n-C14:0) in the cytosol. Fatty acid synthase  n C140 (EC 2.3.1.85), encoded by k141_50_44. MetaNetX MNXR99390.
- ATP + 7 Coenzyme A + 6 Flavin adenine dinucleotide oxidized + 6 H2O + 6 Nicotinamide adenine dinucleotide + Tetradecanoate (n-C14:0) -> 7 Acetyl-CoA + AMP + 6 Flavin adenine dinucleotide reduced + 6 H+ + 6 Nicotinamide adenine dinucleotide - reduced + Diphosphate in the cytosol. Fatty acid oxidation (tetradecanoate), encoded by k141_95_63. MetaNetX MNXR99245.
- ATP + Coenzyme A + Dodecanoate (n-C12:0) -> AMP + Dodecanoyl-CoA (n-C12:0CoA) + Diphosphate in the cytosol. Long-Chain-Fatty-Acid Coenzyme A Ligase, encoded by k141_22_21 or k141_74_49.
- 3 hydroxy 11Z octadecenyl CoA + Nicotinamide adenine dinucleotide -> 3 oxo 11Z octadecenyl CoA + H+ + Nicotinamide adenine dinucleotide - reduced in the cytosol. 3 hydroxyacyl CoA dehydrogenase  3 oxo  11Z  octadecenyl CoA, no gene assigned.
- 3 oxo 11Z octadecenyl CoA + Coenzyme A -> Acetyl-CoA + Hexadecenoyl-CoA (n-C16:1CoA) in the cytosol. Acetyl CoA C acyltransferase  cis hexadec 9 enoyl CoA, encoded by k141_95_65.
- S 3 hydroxy 9Z hexadecenyl CoA + Nicotinamide adenine dinucleotide -> 3 oxo 9Z hexadecenyl CoA + H+ + Nicotinamide adenine dinucleotide - reduced in the cytosol. 3 hydroxyacyl CoA dehydrogenase  3 oxo  9Z  hexadecenyl CoA, no gene assigned.
- 3 oxo 9Z hexadecenyl CoA + Coenzyme A -> Acetyl-CoA + Tetradecenoyl-CoA (n-C14:1CoA) in the cytosol. Acetyl CoA C acyltransferase  cis tetradec 7 enoyl CoA, encoded by k141_95_65.
- S 3 hydroxy 5Z dodedecenyl CoA + Nicotinamide adenine dinucleotide -> 3 oxo 5Z dodedecenyl CoA + H+ + Nicotinamide adenine dinucleotide - reduced in the cytosol. 3 hydroxyacyl CoA dehydrogenase  3 oxo  5Z  dodedecenyl CoA, no gene assigned.
- 3 oxo 5Z dodedecenyl CoA + Coenzyme A -> Acetyl-CoA + 1-decanoyl-CoA in the cytosol. Acetyl CoA C acyltransferase  cis dec 3 enoyl CoA  C101d3, encoded by k141_95_65.
- 1-decanoyl-CoA -> Trans-Dec-2-enoyl-CoA + H+ in the cytosol. Decenyl coa cis trans isomerization  cis dec 3 enoyl CoA, no gene assigned.
- S 3 hydroxy 9Z octadecenyl CoA + Nicotinamide adenine dinucleotide -> 3 oxo 9Z octadecenyl CoA + H+ + Nicotinamide adenine dinucleotide - reduced in the cytosol. 3 hydroxyacyl CoA dehydrogenase  3 oxo  9Z  octadecenyl CoA, no gene assigned.
- 3 oxo 9Z octadecenyl CoA + Coenzyme A -> Acetyl-CoA + Cis hexadec 7 enoyl CoA in the cytosol. Acetyl CoA C acyltransferase  cis hexadec 7 enoyl CoA, encoded by k141_95_65.
- S 3 hydroxy 7Z hexadecenyl CoA + Nicotinamide adenine dinucleotide -> 3 oxo 7Z hexadecenyl CoA + H+ + Nicotinamide adenine dinucleotide - reduced in the cytosol. 3 hydroxyacyl CoA dehydrogenase  3 oxo  7Z  hexadecenyl CoA, no gene assigned.
- 3 oxo 7Z hexadecenyl CoA + Coenzyme A -> Acetyl-CoA + Cis tetradec 5 enoyl CoATetradecenoyl CoA n C141d5CoA in the cytosol. Acetyl CoA C acyltransferase  cis tetradec 5 enoyl CoA, encoded by k141_95_65.
- 3-hydroxy-(5Z)-dodecenoyl-CoA + Nicotinamide adenine dinucleotide -> 3 oxo 5Z tetradecenyl CoA + H+ + Nicotinamide adenine dinucleotide - reduced in the cytosol. 3 hydroxyacyl CoA dehydrogenase  3 oxo  5Z  tetradecenyl CoA, no gene assigned.
- 3 oxo 5Z tetradecenyl CoA + Coenzyme A -> Acetyl-CoA + Cis dodedec 3 enoyl CoAdodedecenoyl CoA n C121d3CoA in the cytosol. Acetyl CoA C acyltransferase  cis dodedec 3 enoyl CoA  C121d3, encoded by k141_95_65.
- Cis dodedec 3 enoyl CoAdodedecenoyl CoA n C121d3CoA -> Trans-Dodec-2-enoyl-CoA in the cytosol. Dodecenyl coa cis trans isomerization  cis dodec 3 enoyl CoA, no gene assigned.
- S 3 hydroxy 9Z 12Z octadecedienyl CoA + Nicotinamide adenine dinucleotide -> 3 oxo 9Z 12Z octadec dienyl CoA + H+ + Nicotinamide adenine dinucleotide - reduced in the cytosol. 3 hydroxyacyl CoA dehydrogenase  3 oxo  9Z 12Z  octadec dienyl CoA, no gene assigned.
- 3 oxo 9Z 12Z octadec dienyl CoA + Coenzyme A -> Acetyl-CoA + Cis cis hexadec 7 10 dienoyl CoA in the cytosol. Acetyl CoA C acyltransferase  cis cis hexadec 7 10 dienoyl CoA, encoded by k141_95_65.
- 3-hydroxy-(7Z,10Z)-hexadecadienoyl-CoA + Nicotinamide adenine dinucleotide -> 3-oxo-(7Z,10Z)-hexadecadienoyl-CoA + H+ + Nicotinamide adenine dinucleotide - reduced in the cytosol. 3 hydroxyacyl CoA dehydrogenase  3 oxo  7Z 10Z  hexadec dienyl CoA, no gene assigned.
- 3-oxo-(7Z,10Z)-hexadecadienoyl-CoA + Coenzyme A -> Acetyl-CoA + Cis cis tetradec 5 8 dienoyl CoA in the cytosol. Acetyl CoA C acyltransferase  cis cis tetradec 5 8 dienoyl CoA, encoded by k141_95_65.
- S 3 hydroxy 5Z 8Z tetradecedienyl CoA + Nicotinamide adenine dinucleotide -> 3 oxo 5Z 8Z tetradec dienyl CoA + H+ + Nicotinamide adenine dinucleotide - reduced in the cytosol. 3 hydroxyacyl CoA dehydrogenase  3 oxo  5Z 8Z  tetradec dienyl CoA, no gene assigned.
- 3 oxo 5Z 8Z tetradec dienyl CoA + Coenzyme A -> Acetyl-CoA + Cis cis dodedec 3 6 dienoyl CoA in the cytosol. Acetyl CoA C acyltransferase  cis cis dodedec 3 6 dienoyl CoA, encoded by k141_95_65.
- Cis cis dodedec 3 6 dienoyl CoA -> Trans cis dodedec 2 6 dienoyl CoA in the cytosol. Cis trans isomerization  cis trans isomerization  3Z 6Z dodec dienoyl CoA, no gene assigned.
- S 3 hydroxy 6Z dodedecenyl CoA + Nicotinamide adenine dinucleotide -> 3 oxo 6Z dodedecenyl CoA + H+ + Nicotinamide adenine dinucleotide - reduced in the cytosol. 3 hydroxyacyl CoA dehydrogenase  3 oxo  6Z  dodedecenyl CoA, no gene assigned.
- 3 oxo 6Z dodedecenyl CoA + Coenzyme A -> Acetyl-CoA + 4 cis decenoyl CoA in the cytosol. Acetyl CoA C acyltransferase  4 cis decenoyl CoA, encoded by k141_95_65.
- 3 Hydroxy 4Z decenoyl CoA + Nicotinamide adenine dinucleotide -> 3 oxo 4Z decenoyl CoA + H+ + Nicotinamide adenine dinucleotide - reduced in the cytosol. 3 hydroxyacyl CoA dehydrogenase  3 oxo  4Z  decenyl CoA, no gene assigned.
- 3 Oxononanoyl CoA + Coenzyme A -> Acetyl-CoA + Heptanoyl-COA in the cytosol. Acetyl CoA C acyltransferase  3 oxononaryl CoA, encoded by k141_95_65.
- Flavin adenine dinucleotide oxidized + Heptanoyl-COA + 2 H+ <-> Flavin adenine dinucleotide reduced + Hep 2 enoyl CoA in the cytosol. Acyl CoA dehydrogenase  heptanoyl CoA, no gene assigned.
- H2O + Hep 2 enoyl CoA <-> 3 Hydroxyheptanoyl CoA in the cytosol. 3 hydroxyacyl CoA dehydratase  3 hydroxyheptanoyl CoA, encoded by k141_95_64.
- 3 Hydroxyheptanoyl CoA + Nicotinamide adenine dinucleotide -> 3 oxoheptanoyl CoA + H+ + Nicotinamide adenine dinucleotide - reduced in the cytosol. 3 hydroxyacyl CoA dehydrogenase   3 oxoheptaryl CoA, no gene assigned.
- 3 oxoheptanoyl CoA + Coenzyme A -> Acetyl-CoA + Pentanoyl-CoA in the cytosol. Acetyl CoA C acyltransferase  3 oxoheptaryl CoA, encoded by k141_95_65.
- H2O + Pentanoyl-CoA -> Coenzyme A + H+ + Pentanoate in the cytosol. Fatty acid CoA thioesterase  pentanoate, no gene assigned.
- ATP + Coenzyme A + Pentanoate -> AMP + Diphosphate + Pentanoyl-CoA in the cytosol. Fatty acid  CoA ligase  pentanoate, encoded by k141_22_21 or k141_74_49.
- 3 Oxophenyloctanoyl CoA + Coenzyme A -> Acetyl-CoA + Phenyl Hexanoyl CoA Phe C160CoA in the cytosol. Acetyl CoA C acyltransferase  3 oxophenyloctanoyl CoA, no gene assigned.
- Flavin adenine dinucleotide oxidized + Phenyl Hexanoyl CoA Phe C160CoA + 2 H+ <-> Flavin adenine dinucleotide reduced + Phenyl hexa 2 enoyl CoA in the cytosol. Acyl CoA dehydrogenase  Phenylhexanoyl CoA, no gene assigned.
- 3 Oxophenylhexanoyl CoA + Coenzyme A -> Acetyl-CoA + 4 Phenyl butyryl CoA Phe C4CoA in the cytosol. Acetyl CoA C acyltransferase  3 oxophenylhexanoyl CoA, no gene assigned.
- Flavin adenine dinucleotide oxidized + 4 Phenyl butyryl CoA Phe C4CoA + 2 H+ <-> Flavin adenine dinucleotide reduced + 4 Phenyl but 2 enoyl CoA in the cytosol. Acyl CoA dehydrogenase  Phenylbutyryl CoA, no gene assigned.
- H2O + 4 Phenyl but 2 enoyl CoA <-> 3 Hydroxyphenylbutanoyl CoA in the cytosol. 3 hydroxyacyl CoA dehydratase  3 hydroxyphenylbutyryl CoA, encoded by k141_95_64.
- 3 Hydroxyphenylbutanoyl CoA + Nicotinamide adenine dinucleotide -> 3 Oxophenylbutanoyl CoA + H+ + Nicotinamide adenine dinucleotide - reduced in the cytosol. 3 hydroxyacyl CoA dehydrogenase  3 oxophenybutyryl CoA, no gene assigned.
- 3 Oxophenylbutanoyl CoA + Coenzyme A -> Acetyl-CoA + Phenylacetyl-CoA in the cytosol. Acetyl CoA C acyltransferase  3 oxophenylbutyryl CoA, no gene assigned.
- 3 Oxo 6 acetylthiohexanoyl CoA + Coenzyme A -> 4 Acetylthiobutanoyl CoA + Acetyl-CoA in the cytosol. Acetyl CoA C acyltransferase  3 oxo 6 acetylthiohexanoyl CoA, encoded by k141_95_65.
- 4 Acetylthiobutanoyl CoA + Flavin adenine dinucleotide oxidized + 2 H+ <-> 4 acetylthiobut 2 enoyl CoA + Flavin adenine dinucleotide reduced in the cytosol. Acyl CoA dehydrogenase  4 acetylthiobutanoyl CoA, no gene assigned.
- 4 acetylthiobut 2 enoyl CoA + H2O <-> 3 Hydroxy 4 acetylthiobutanyl CoA in the cytosol. 3 hydroxyacyl CoA dehydratase  3 hydroxy 4 acetylthiobutanoyl CoA, encoded by k141_95_64.
- 3 oxo 7Z tetradecenyl CoA + Coenzyme A -> Acetyl-CoA + Cis dodedec 5 enoyl CoA in the cytosol. Acetyl CoA C acyltransferase  cis dodedec 5 enoyl CoA  C121d5, encoded by k141_95_65.
- H+ + Malonyl CoA -> Acetyl-CoA + CO2 in the cytosol. Malonyl-CoA Decarboxylase cytoplasmic (EC 4.1.1.9), encoded by k141_95_11 and k141_95_12. Rhea 18781, 18782; KEGG R00233; MetaNetX MNXR101412.
- H2O + Phosphatidylethanolamine (dihexadecanoyl, n-C16:0) -> 2-Acyl-sn-glycero-3-phosphoethanolamine (n-C16:0) + H+ + Hexadecanoate (n-C16:0) in the cytosol. PLIPA1E160 (EC 3.1.1.32), no gene assigned. MetaNetX MNXR102977.
- ATP + 8 Coenzyme A + 7 Flavin adenine dinucleotide oxidized + 7 H2O + Hexadecanoate (n-C16:0) + 7 Nicotinamide adenine dinucleotide -> 8 Acetyl-CoA + AMP + 7 Flavin adenine dinucleotide reduced + 7 H+ + 7 Nicotinamide adenine dinucleotide - reduced + Diphosphate in the cytosol. Fatty acid oxidation (n-C16:0), encoded by k141_95_63. MetaNetX MNXR99257.
- H2O + Phosphatidylethanolamine (dioctadecanoyl, n-C18:0) -> 2-Acyl-sn-glycero-3-phosphoethanolamine (n-C18:0) + H+ + Octadecanoate (n-C18:0) in the cytosol. PLIPA1E180 (EC 3.1.1.32), no gene assigned. MetaNetX MNXR102979.
- ATP + 9 Coenzyme A + 8 Flavin adenine dinucleotide oxidized + 8 H2O + 8 Nicotinamide adenine dinucleotide + Octadecanoate (n-C18:0) -> 9 Acetyl-CoA + AMP + 8 Flavin adenine dinucleotide reduced + 8 H+ + 8 Nicotinamide adenine dinucleotide - reduced + Diphosphate in the cytosol. Fatty acid oxidation (octadecanoate), encoded by k141_95_63. MetaNetX MNXR99259.